TCA cycle III (animals) in Isoalcanivorax pacificus
Subsystem of Alcanivorax-pacificus (paromita98/RECONSTRUCTION-OF-GENOME-SCALE-METABOLIC-MODEL), a genome-scale metabolic model of Isoalcanivorax pacificus. It holds 24 reactions and 8 genes.

- NAD + L-Malate <-> H+ + NADH + Oxaloacetate in the cytosol. (S)-malate:NAD+ oxidoreductase (EC 1.1.1.37), encoded by NZ_CP004387_1_1940457_1939480.
- H2O + Acetyl-CoA + Oxaloacetate -> H+ + CoA + Citrate in the cytosol. acetyl-CoA:oxaloacetate C-acetyltransferase (thioester-hydrolysing) (EC 2.3.3.3, 2.3.3.16, 2.3.3.1, 4.1.3.7), encoded by NZ_CP004387_1_2125615_2124545.
- Citrate <-> Isocitrate in the cytosol. citrate hydroxymutase (EC 4.2.1.3, 4.2.1.4), encoded by NZ_CP004387_1_2207663_2210242.
- NAD + Isocitrate -> CO2 + NADH + 2-Oxoglutarate in the cytosol. Isocitrate:NAD+ oxidoreductase (decarboxylating) (EC 1.1.1.286, 1.1.1.41), no gene assigned.
- Isocitrate <-> H2O + cis-Aconitate in the cytosol. isocitrate hydro-lyase (cis-aconitate-forming) (EC 4.2.1.3, 4.2.1.4), encoded by NZ_CP004387_1_2207663_2210242.
- Citrate <-> H2O + cis-Aconitate in the cytosol. citrate hydro-lyase (cis-aconitate-forming) (EC 4.2.1.3, 4.2.1.4), encoded by NZ_CP004387_1_2207663_2210242.
- D-threo-Isocitric acid <-> H2O + cis-Aconitate in the cytosol. isocitrate hydro-lyase (cis-aconitate-forming) (EC 4.2.1.3, 4.2.1.4), encoded by NZ_CP004387_1_2207663_2210242.
- D-erythro-Isocitric acid <-> H2O + cis-Aconitate in the cytosol. isocitrate hydro-lyase (cis-aconitate-forming) (EC 4.2.1.3, 4.2.1.4), encoded by NZ_CP004387_1_2207663_2210242.
- Citrate <-> D-threo-Isocitric acid in the cytosol. citrate hydroxymutase (EC 4.2.1.3, 4.2.1.4), encoded by NZ_CP004387_1_2207663_2210242.
- NAD + D-threo-Isocitric acid -> CO2 + NADH + 2-Oxoglutarate in the cytosol. isocitrate dehydrogenase (NAD+) (EC 1.1.1.286, 1.1.1.41), no gene assigned.
- Citrate <-> D-erythro-Isocitric acid in the cytosol. citrate hydroxymutase (EC 4.2.1.3, 4.2.1.4), encoded by NZ_CP004387_1_2207663_2210242.
- L-Malate <-> H2O + Fumarate in the cytosol. (S)-malate hydro-lyase (fumarate-forming) (EC 4.2.1.2), encoded by NZ_CP004387_1_4141861_4140509.
- Fumarate + Menaquinol 8 -> Succinate + Menaquinone 8 in the cytosol. fumarate reductase (EC 1.3.5.1), encoded by NZ_CP004387_1_1780771_1782543 or NZ_CP004387_1_1782562_1783269.
- ATP + CoA + Succinate <-> Phosphate + ADP + Succinyl-CoA in the cytosol. Succinate:CoA ligase (ADP-forming) (EC 6.2.1.5), encoded by NZ_CP004387_1_1789479_1790621 and NZ_CP004387_1_1790645_1791502.
- CoA + GTP + Succinate -> Phosphate + GDP + Succinyl-CoA in the cytosol. Succinate:CoA ligase (GDP-forming) (EC 6.2.1.4), encoded by NZ_CP004387_1_1789479_1790621 and NZ_CP004387_1_1790645_1791502.
- CoA + Succinate + ITP -> Phosphate + Succinyl-CoA + IDP in the cytosol. Succinate:CoA ligase (IDP-forming) (EC 6.2.1.4), encoded by NZ_CP004387_1_1789479_1790621 and NZ_CP004387_1_1790645_1791502.
- H+ + CoA + ITP + Itaconate <-> Phosphate + IDP + Itaconyl-CoA in the cytosol. Itaconate:CoA ligase (IDP-forming) (EC 6.2.1.4), encoded by NZ_CP004387_1_1789479_1790621 and NZ_CP004387_1_1790645_1791502.
- H+ + ATP + CoA + Itaconate <-> Phosphate + ADP + Itaconyl-CoA in the cytosol. Itaconate:CoA ligase (ADP-forming) (EC 6.2.1.5), encoded by NZ_CP004387_1_1789479_1790621 and NZ_CP004387_1_1790645_1791502.
- H+ + CoA + GTP + Itaconate <-> Phosphate + GDP + Itaconyl-CoA in the cytosol. Itaconate:CoA ligase (GDP-forming) (EC 6.2.1.4), encoded by NZ_CP004387_1_1789479_1790621 and NZ_CP004387_1_1790645_1791502.
- Succinate + Ubiquinone-8 -> Fumarate + Ubiquinol-8 in the cytosol. fumarate reductase complex (i.e. FRD, involved in anaerobic respiration, repressed in aerobic respiration) (EC 1.3.5.1), encoded by NZ_CP004387_1_1780771_1782543 or NZ_CP004387_1_1782562_1783269.
- Fumarate + 2-Demethylmenaquinol 8 -> Succinate + 2-Demethylmenaquinone 8 in the cytosol. fumarate reductase (EC 1.3.5.1), encoded by NZ_CP004387_1_1780771_1782543 or NZ_CP004387_1_1782562_1783269.
- Succinate + Ubiquinone-6 -> Fumarate + Ubiquinol-6 in the cytosol. Succinic dehydrogenase (EC 1.3.5.1), encoded by NZ_CP004387_1_1780771_1782543 or NZ_CP004387_1_1782562_1783269.
- Fumarate [cytosol] + mql7 [extracellular space] <-> Succinate [cytosol] + Menaquinone 7 [extracellular space]. succinate dehydrogenase (menaquinol 7:0 proton) (EC 1.3.5.1), encoded by NZ_CP004387_1_1780771_1782543 or NZ_CP004387_1_1782562_1783269.
- Fumarate [cytosol] + methymenaquinol 7 [extracellular space] -> Succinate [cytosol] + methylmenaquinone 7 [extracellular space]. succinate dehydrogenase (methylmenaquinol 7: 0proton) (EC 1.3.5.1), encoded by NZ_CP004387_1_1780771_1782543 or NZ_CP004387_1_1782562_1783269.

Genes: NZ_CP004387_1_1940457_1939480, NZ_CP004387_1_2125615_2124545, NZ_CP004387_1_1789479_1790621, NZ_CP004387_1_1790645_1791502, NZ_CP004387_1_4141861_4140509, NZ_CP004387_1_2207663_2210242, NZ_CP004387_1_1780771_1782543, NZ_CP004387_1_1782562_1783269